EMBL GEMs Rhodopseudomonas palustris BisB18: Transport, Outer Membrane Porin
Organism: Rhodopseudomonas palustris BisB18
92 reactions and 3 genes.
The model file names no subsystems; reactions are grouped by the subsystem or pathway that their identifiers have in BiGG, VMH, KEGG or MetaCyc, so a group may be only a fragment of its pathway.

1. Acetoacetate transport via diffusion (extracellular to periplasm) (ACACtex)
   Acetoacetate [extracellular space] <=> Acetoacetate [periplasm]

2. Acetate transport via diffusion (extracellular to periplasm) (ACtex)
   Acetate [extracellular space] <=> Acetate [periplasm]
   Genes: WP_011475325.1

3. Agmatine transport via diffusion (extracellular to periplasm) (AGMtex)
   Agmatine [extracellular space] <=> Agmatine [periplasm]

4. AMP transport via diffusion (extracellular to periplasm) (AMPtex)
   AMP [extracellular space] <=> AMP [periplasm]

5. Arsenite transport via diffusion (extracellular to periplasm) (ASO3tex)
   Arsenite [extracellular space] <=> Arsenite [periplasm]

6. L-aspartate transport via diffusion (extracellular to periplasm) (ASPtex)
   L-Aspartate [extracellular space] <=> L-Aspartate [periplasm]

7. Butyrate transport via diffusion (extracellular to periplasm) (BUTtex)
   Butyrate (n-C4:0) [extracellular space] <=> Butyrate (n-C4:0) [periplasm]
   Genes: WP_011475325.1

8. Calcium (Ca+2) transport via diffusion (extracellular to periplasm) (CA2tex), EC 3.6.3.8
   Calcium [extracellular space] <=> Calcium [periplasm]
   Genes: WP_011475325.1

9. Cadmium (Cd+2) transport via diffusion (extracellular to periplasm) (CD2tex)
   Cadmium [extracellular space] <=> Cadmium [periplasm]
   Genes: WP_011475325.1

10. Chloride (Cl-1) transport via diffusion (extracellular to periplasm) (CLtex)
   Chloride [extracellular space] <=> Chloride [periplasm]
   Genes: WP_011475325.1

11. CMP transport via diffusion (extracellular to periplasm) (CMPtex)
   CMP [extracellular space] <=> CMP [periplasm]

12. CO2 transport via diffusion (extracellular to periplasm) (CO2tex)
   CO2 [extracellular space] <=> CO2 [periplasm]
   Genes: WP_011475325.1

13. Cobalt (Co+2) transport via diffusion (extracellular to periplasm) (COBALT2tex)
   Co2+ [extracellular space] <=> Co2+ [periplasm]
   Genes: WP_011475325.1

14. Copper (Cu+2) transport via diffusion (extracellular to periplasm) (CU2tex)
   Cu2+ [extracellular space] <=> Cu2+ [periplasm]
   Genes: WP_011475325.1

15. Cytidine transport via diffusion (extracellular to periplasm) (CYTDtex)
   Cytidine [extracellular space] <=> Cytidine [periplasm]

16. DAMP transport via diffusion (extracellular to periplasm) (DAMPtex)
   DAMP [extracellular space] <=> DAMP [periplasm]

17. Decanoate transport via diffusion (extracellular to periplasm) (DCAtex)
   Decanoate (n-C10:0) [extracellular space] <=> Decanoate (n-C10:0) [periplasm]

18. DCMP transport via diffusion (extracellular to periplasm) (DCMPtex)
   DCMP [extracellular space] <=> DCMP [periplasm]

19. 2-dehydro-3-deoxy-D-gluconate transport via diffusion (extracellular to periplasm) (DDGLCNtex)
   2-Dehydro-3-deoxy-D-gluconate [extracellular space] <=> 2-Dehydro-3-deoxy-D-gluconate [periplasm]

20. DGMP transport via diffusion (extracellular to periplasm) (DGMPtex)
   DGMP [extracellular space] <=> DGMP [periplasm]

21. Deoxyguanosine transport via diffusion (extracellular to periplasm) (DGSNtex)
   Deoxyguanosine [extracellular space] <=> Deoxyguanosine [periplasm]

22. D-lactate transport via diffusion (extracellular to periplasm) (D_LACtex)
   D-Lactate [extracellular space] <=> D-Lactate [periplasm]

23. DTMP transport via diffusion (extracellular to periplasm) (DTMPtex)
   DTMP [extracellular space] <=> DTMP [periplasm]

24. Ethanol transport via diffusion (extracellular to periplasm) (ETOHtex)
   Ethanol [extracellular space] <=> Ethanol [periplasm]
   Genes: WP_011475325.1

25. Iron (II) transport via diffusion (extracellular to periplasm) (FE2tex)
   Fe2+ [extracellular space] <=> Fe2+ [periplasm]
   Genes: WP_011475325.1

26. Iron (III) transport via diffusion (extracellular to periplasm) (FE3tex)
   Fe3+ [extracellular space] <=> Fe3+ [periplasm]
   Genes: WP_011475325.1

27. Formamide transport via diffusion extracellular to periplasm (FOAMtex)
   Formamide [extracellular space] <=> Formamide [periplasm]

28. Formate transport via diffusion (extracellular to periplasm) (FORtex)
   Formate [extracellular space] <=> Formate [periplasm]
   Genes: WP_011475325.1

29. D-fructose transport via diffusion (extracellular to periplasm) (FRUtex)
   D-Fructose [extracellular space] <=> D-Fructose [periplasm]

30. Fumarate transport via diffusion (extracellular to periplasm) (FUMtex)
   Fumarate [extracellular space] <=> Fumarate [periplasm]

31. Glycero-3-phosphocholine transport via diffusion (extracellular to periplasm) (G3PCtex)
   Sn-Glycero-3-phosphocholine [extracellular space] <=> Sn-Glycero-3-phosphocholine [periplasm]

32. Glycero-3-phospho-1-inositol transport via diffusion (extracellular to periplasm) (G3PItex)
   Sn-Glycero-3-phospho-1-inositol [extracellular space] <=> Sn-Glycero-3-phospho-1-inositol [periplasm]

33. Glycerophosphserine transport via diffusion (extracellular to periplasm) (G3PStex)
   Glycerophosphoserine [extracellular space] <=> Glycerophosphoserine [periplasm]

34. L-galactonate transport via diffusion (extracellular to periplasm) (GALCTNLtex)
   L-Galactonate [extracellular space] <=> L-Galactonate [periplasm]

35. D-galactonate transport via diffusion (extracellular to periplasm) (GALCTNtex)
   D-Galactonate [extracellular space] <=> D-Galactonate [periplasm]

36. Glucose transport via diffusion (extracellular to periplasm) (GLCtex)
   D-Glucose [extracellular space] <=> D-Glucose [periplasm]
   Genes: WP_011474047.1

37. D-glucuronat transport via diffusion (extracellular to periplasm) (GLCURtex)
   D-Glucuronate [extracellular space] <=> D-Glucuronate [periplasm]
   Genes: WP_011475325.1

38. Glycerol-2-phosphate transport via diffusion (extracellular to periplasm) (GLYC2Ptex)
   Glycerol 2-phosphate [extracellular space] <=> Glycerol 2-phosphate [periplasm]

39. Glycolate transport via diffusion (extracellular to periplasm) (GLYCLTtex)
   Glycolate [extracellular space] <=> Glycolate [periplasm]

40. Glycerol transport via diffusion (extracellular to periplasm) (GLYCtex)
   Glycerol [extracellular space] <=> Glycerol [periplasm]
   Genes: WP_011474047.1 or WP_011475325.1

41. Glycine transport via diffusion (extracellular to periplasm) (GLYtex)
   Glycine [extracellular space] <=> Glycine [periplasm]

42. GMP transport via diffusion (extracellular to periplasm) (GMPtex)
   GMP [extracellular space] <=> GMP [periplasm]

43. Guanosine transport via diffusion (extracellular to periplasm) (GSNtex)
   Guanosine [extracellular space] <=> Guanosine [periplasm]

44. Glutathione transport via diffusion (extracellular to periplasm) (GTHRDtex)
   Reduced glutathione [extracellular space] <=> Reduced glutathione [periplasm]

45. H2O transport via diffusion (extracellular to periplasm) (H2Otex)
   H2O [extracellular space] <=> H2O [periplasm]
   Genes: WP_011475147.1 or WP_011475325.1 (can also be spontaneous)

46. Hydrogen transport via diffusion (extracellular to periplasm) (H2tex)
   H2 [extracellular space] <=> H2 [periplasm]
   Genes: WP_011475325.1

47. L-histidine transport via diffusion (extracellular to periplasm) (HIStex)
   L-Histidine [extracellular space] <=> L-Histidine [periplasm]

48. Proton transport via diffusion (extracellular to periplasm) (Htex)
   H+ [extracellular space] <=> H+ [periplasm]
   Genes: WP_011475325.1

49. Hypoxanthine transport via diffusion (extracellular to periplasm) (HYXNtex)
   Hypoxanthine [extracellular space] <=> Hypoxanthine [periplasm]
   Genes: WP_011475325.1

50. L-isoleucine transport via diffusion (extracellular to periplasm) (ILEtex)
   L-Isoleucine [extracellular space] <=> L-Isoleucine [periplasm]
   Genes: WP_011475325.1

51. IMP transport via diffusion (extracellular to periplasm) (IMPtex)
   IMP [extracellular space] <=> IMP [periplasm]

52. Potassium transport via diffusion (extracellular to periplasm) (Ktex)
   Potassium [extracellular space] <=> Potassium [periplasm]
   Genes: WP_011475325.1

53. Lactose transport via diffusion (extracellular to periplasm) (LCTStex)
   Lactose [extracellular space] <=> Lactose [periplasm]

54. L-leucine transport via diffusion (extracellular to periplasm) (LEUtex)
   L-Leucine [extracellular space] <=> L-Leucine [periplasm]
   Genes: WP_011475325.1

55. L-lactate transport via diffusion (extracellular to periplasm) (L_LACtex)
   L-Lactate [extracellular space] <=> L-Lactate [periplasm]

56. L-lysine transport via diffusion (extracellular to periplasm) (LYStex)
   L-Lysine [extracellular space] <=> L-Lysine [periplasm]
   Genes: WP_011475325.1

57. D-Malate transport via diffusion (extracellular to periplasm) (MALDtex)
   D-Malate [extracellular space] <=> D-Malate [periplasm]

58. Methanol transport via diffusion (extracellular to periplasm) (MEOHtex)
   Methanol [extracellular space] <=> Methanol [periplasm]
   Genes: WP_011475325.1

59. L-methionine transport via diffusion (extracellular to periplasm) (METtex)
   L-Methionine [extracellular space] <=> L-Methionine [periplasm]

60. Magnesium (Mg+2) transport via diffusion (extracellular to periplasm) (MG2tex)
   Magnesium [extracellular space] <=> Magnesium [periplasm]
   Genes: WP_011475325.1

61. Manganese (Mn+2) transport via diffusion (extracellular to periplasm) (MNtex)
   Mn2+ [extracellular space] <=> Mn2+ [periplasm]
   Genes: WP_011475325.1

62. Molybdate transport via diffusion (extracellular to periplasm) (MOBDtex)
   Molybdate [extracellular space] <=> Molybdate [periplasm]
   Genes: WP_011475325.1

63. Nitrious oxide transport via diffusion (extracellular to periplasm) (N2Otex)
   Nitrous oxide [extracellular space] <=> Nitrous oxide [periplasm]

64. Sodium transport via diffusion (extracellular to periplasm) (NAtex)
   Sodium [extracellular space] <=> Sodium [periplasm]
   Genes: WP_011475325.1

65. Ammonia transport via diffusion (extracellular to periplasm) (NH4tex)
   Ammonium [extracellular space] <=> Ammonium [periplasm]
   Genes: WP_011475325.1 (can also be spontaneous)

66. Nickel transport via diffusion (extracellular to periplasm) (NI2tex)
   Nickel [extracellular space] <=> Nickel [periplasm]
   Genes: WP_011475325.1

67. Nitrite transport via diffusion (extracellular to periplasm) (NO2tex)
   Nitrite [extracellular space] <=> Nitrite [periplasm]
   Genes: WP_011475325.1

68. Nitrate transport via diffusion (extracellular to periplasm) (NO3tex)
   Nitrate [extracellular space] <=> Nitrate [periplasm]
   Genes: WP_011475325.1

69. Oxaloacetate transport via diffusion extracellular to periplasm (OAAtex), EC 5.3.2.2
   Oxaloacetate [extracellular space] <=> Oxaloacetate [periplasm]

70. Octanoate transport via diffusion (extracellular to periplasm) (OCTAtex)
   Octanoate (n-C8:0) [extracellular space] <=> Octanoate (n-C8:0) [periplasm]

71. Orotate transport via diffusion (extracellular to periplasm) (OROTtex)
   Orotate [extracellular space] <=> Orotate [periplasm]

72. Phosphate transport via diffusion (extracellular to periplasm) (PItex)
   Phosphate [extracellular space] <=> Phosphate [periplasm]
   Genes: WP_011475325.1

73. Propionate transport via diffusion (PPAtex)
   Propionate (n-C3:0) [extracellular space] <=> Propionate (n-C3:0) [periplasm]
   Genes: WP_011475325.1

74. 3-phenylpropionate transport via diffusion (extracellular to periplasm) (PPPNtex)
   Phenylpropanoate [extracellular space] <=> Phenylpropanoate [periplasm]

75. Pyruvate transport via diffusion (extracellular to periplasm) (PYRtex)
   Pyruvate [extracellular space] <=> Pyruvate [periplasm]
   Genes: WP_011475325.1

76. Quinate transport via diffusion (extracellular to periplasm) (QUIN2tex)
   Quinate [extracellular space] <=> Quinate [periplasm]

77. Shikimate transport via diffusion (extracellular to periplasm) (SKMtex)
   Shikimate [extracellular space] <=> Shikimate [periplasm]

78. Sulfite transport via diffusion (extracellular to periplasm) (SO3tex)
   Sulfite [extracellular space] <=> Sulfite [periplasm]
   Genes: WP_011475325.1

79. Sulfate transport via diffusion (extracellular to periplasm) (SO4tex)
   Sulfate [extracellular space] <=> Sulfate [periplasm]
   Genes: WP_011475325.1

80. D-tartrate transport via diffusion (extracellular to periplasm) (TARTRDtex)
   D-tartrate [extracellular space] <=> D-tartrate [periplasm]

81. Tartrate transport via diffusion (extracellular to periplasm) (TARTRtex)
   L-tartrate [extracellular space] <=> L-tartrate [periplasm]

82. Taurine transport via diffusion (extracellular to periplasm) (TAURtex)
   Taurine [extracellular space] <=> Taurine [periplasm]
   Genes: WP_011475325.1

83. L-threonine transport via diffusion (extracellular to periplasm) (THRtex)
   L-Threonine [extracellular space] <=> L-Threonine [periplasm]

84. Trimethylamine N-oxide transport via diffusion (extracellular to periplasm) (TMAOtex)
   Trimethylamine N-oxide [extracellular space] <=> Trimethylamine N-oxide [periplasm]

85. Trimethylamine transport via diffusion (extracellular to periplasm) (TMAtex)
   Trimethylamine [extracellular space] <=> Trimethylamine [periplasm]

86. Thiosulfate transport via diffusion (extracellular to periplasm) (TSULtex)
   Thiosulfate [extracellular space] <=> Thiosulfate [periplasm]
   Genes: WP_011475325.1

87. L-tyrosine transport via diffusion (extracellular to periplasm) (TYRtex)
   L-Tyrosine [extracellular space] <=> L-Tyrosine [periplasm]

88. UMP transport via diffusion (extracellular to periplasm) (UMPtex)
   UMP [extracellular space] <=> UMP [periplasm]

89. L-valine transport via diffusion (extracellular to periplasm) (VALtex)
   L-Valine [extracellular space] <=> L-Valine [periplasm]
   Genes: WP_011475325.1

90. XMP transport via diffusion (extracellular to periplasm) (XMPtex)
   Xanthosine 5'-phosphate [extracellular space] <=> Xanthosine 5'-phosphate [periplasm]

91. Xanthosine transport via diffusion (extracellular to periplasm) (XTSNtex)
   Xanthosine [extracellular space] <=> Xanthosine [periplasm]

92. Zinc (Zn+2) transport via diffusion (extracellular to periplasm) (Zn2tex)
   Zinc [extracellular space] <=> Zinc [periplasm]
   Genes: WP_011475325.1

Genes: WP_011475325.1, WP_011474047.1, WP_011475147.1